Glycerolipid metabolism in Pseudomonas putida KT2440
Subsystem of Published model iJN746, a genome-scale metabolic model of Pseudomonas putida KT2440. It holds 1 reaction.
The model file names no subsystems; reactions are grouped by the subsystem or pathway that their identifiers have in BiGG, VMH, KEGG or MetaCyc, so a group may be only a fragment of its pathway.

1. D-Glyceraldehyde dehydrogenase, EC 1.2.1.3
   D-Glyceraldehyde + H2O + NAD+ ⇌ (R)-Glycerate + 2 H+ + NADH  (cytosol)